Exchange and demand reactions in Lactobacillus taiwanensis
Subsystem of Lactobacillus taiwanensis strain 111w (Tjmoutinho/Lactobacillus), a genome-scale metabolic model of Lactobacillus taiwanensis. It holds 91 reactions.

Boundary reactions, extracellular, both ways: H+; L-methionine R-oxide; Pb; Glycine; L-alanylglycine; ala-L-Thr-L; ala-L-glu-L; Salicin; Cd2+; GLUM; D-Fructose; Glycerol-3-phosphate; H2O; Cu2+; D-Mannitol; Cys-Gly; L-Arginine; Ornithine; Maltose; Glycerol; Gly-Met; Phosphate; L-Methionine; Zn2+; ala-L-asp-L; Sucrose; Dulcose; Gly-Phe; D-Serine; L-Serine; D-Methionine; N-Acetyl-D-glucosamine; Butyro-betaine; Gly-Cys; Ursin; LACT; XAN; Gly-Gln; Riboflavin; Sorbitol; D-Alanine; Mg; D-Mannose; BET; Gly-Tyr; fe3; Na+; Co2+; ARSENOBETAINE; L-Methionine S-oxide; Cl-; Hg2+; Ala-Leu; gly-asp-L; D-Glucose; TRHL; HYXN; crotonobetaine; gly-pro-L; Gly-Leu; O2; gly-glu-L; Ala-Gln; Uracil; met-L-ala-L; gly-asn-L; K+; Ala-His; Thiamin; CELB; CO2; Spermidine; Sulfate; Putrescine; NADP; Folate; Heme; L-Isoleucine; Guanosine; meso-2,6-Diaminopimelate; ocdca; L-Lysine; Dephospho-CoA; L-Valine; CoA; Adenosine; Menaquinone 7; Mn2+; Ca2+; L-Tryptophan.
Boundary reactions, cytosol, both ways: Biomass.